One subsystem of KBase model GCF_000092265.1, a genome-scale metabolic model of Moraxella catarrhalis BBH18: 3 reactions and 3 genes.
The model file names no subsystems; reactions are grouped by the subsystem or pathway that their identifiers have in BiGG, VMH, KEGG or MetaCyc, so a group may be only a fragment of its pathway.

reaction | equation | compartment | EC | gene rule | PMID
Na+/Proline-L symporter | L-Proline [extracellular space] + Na+ [extracellular space] <=> L-Proline [cytosol] + Na+ [cytosol] | several | - | MCR_RS07235 | -
calcium transport in/out via proton antiporter | Ca2+ [cytosol] + H+ [extracellular space] <=> Ca2+ [extracellular space] + H+ [cytosol] | several | 2.A.19.-.- | MCR_RS08225 | -
L-lactate reversible transport via proton symport | H+ [extracellular space] + L-Lactate [extracellular space] <=> H+ [cytosol] + L-Lactate [cytosol] | several | - | MCR_RS03760 | -

Subsystem: Transport, extracellular